Path2Models BMID000000142491: Nicotinate and nicotinamide metabolism
Organism: Streptococcus pneumoniae SPNA45
10 reactions and 7 genes.
The model assigns no subsystems; reactions are grouped by the KEGG pathway of their KEGG reaction, so a group may be only a fragment of its pathway. Arrows are two-way because the pipeline did not curate directions.

reaction | equation | compartment | EC | gene rule | PMID
MNXR55770_i: Nicotinate-nucleotide:pyrophosphate phosphoribosyltransferase (carboxylating) | 2 H(+) + 5-phosphoribosyl diphosphate + quinolinate(2-) ⇌ diphosphate(3-) + CO(2) + nicotinate beta-D-ribonucleotide | intracellular | 2.4.2.19 | SPNA45_00204 | -
MNXR3836_i: ATP:nicotinamide-nucleotide adenylyltransferase | H(+) + nicotinate beta-D-ribonucleotide + ATP ⇌ diphosphate(3-) + deamido-NAD(2-) | intracellular | 2.7.7.1, 2.7.7.18 | SPNA45_00499 | -
MNXR3769_i: deamido-NAD+:ammonia ligase (AMP-forming) | H(+) + diphosphate(3-) + AMP + NAD(+) ⇌ NH4(+) + ATP + deamido-NAD(2-) | intracellular | 6.3.1.5, 6.3.5.1 | SPNA45_00785 | -
MNXR33034_i: Deamido-NAD+:L-glutamine amido-ligase (AMP-forming) | H2O + ATP + deamido-NAD(2-) + L-glutamine zwitterion ⇌ H(+) + diphosphate(3-) + AMP + NAD(+) + L-glutamate | intracellular | 6.3.1.5, 6.3.5.1 | SPNA45_00785 | -
MNXR3827_i: ATP:nicotinamide-nucleotide adenylyltransferase | H(+) + ATP + beta-nicotinamide D-ribonucleotide ⇌ diphosphate(3-) + NAD(+) | intracellular | 2.7.7.1, 2.7.7.18 | SPNA45_00499 | -
MNXR3759_i: ATP:NAD+ 2'-phosphotransferase | H(+) + NADP(+) + ADP ⇌ ATP + NAD(+) | intracellular | 2.7.1.23 | SPNA45_01391 | -
MNXR3771_i: NADPH:NAD+ oxidoreductase | NADPH + NAD(+) ⇌ NADH(2-) + NADP(+) | intracellular | 1.6.1.1, 1.6.1.2 | SPNA45_01391 | -
MNXR55749_i: Nicotinate D-ribonucleotide:diphosphate phosphoribosyltransferase | H(+) + nicotinate + 5-phosphoribosyl diphosphate ⇌ diphosphate(3-) + nicotinate beta-D-ribonucleotide | intracellular | 2.4.2.11 | SPNA45_00784 | -
MNXR3856_i: Nicotinate D-ribonucleoside:orthophosphate ribosyltransferase | H(+) + nicotinate + alpha-D-ribose 1-phosphate(2-) ⇌ beta-D-ribosylnicotinate + phosphate | intracellular | 2.4.2.1 | SPNA45_01145 or SPNA45_01148 | -
MNXR4360_i: N-Ribosylnicotinamide:orthophosphate ribosyltransferase | H(+) + nicotinamide + alpha-D-ribose 1-phosphate(2-) ⇌ beta-nicotinamide D-riboside + phosphate | intracellular | 2.4.2.1 | SPNA45_01145 or SPNA45_01148 | -